Purine synthesis in Mycobacterium tuberculosis H37Rv
Subsystem of Published model iNJ661, a genome-scale metabolic model of Mycobacterium tuberculosis H37Rv. It holds 3 reactions and 2 genes.
The model file names no subsystems; reactions are grouped by the subsystem or pathway that their identifiers have in BiGG, VMH, KEGG or MetaCyc, so a group may be only a fragment of its pathway.

reaction | equation | compartment | EC | gene rule | PMID
adenosine kinase | Adenosine + GTP -> AMP + GDP + H+ | cytosol | - | adoK [Rv2202c] | -
adenosine kinase | Adenosine + dGTP -> AMP + dGDP + H+ | cytosol | - | adoK [Rv2202c] | -
phosphoribosylaminoimidazolesuccinocarboxamide synthase | 5-amino-1-(5-phospho-D-ribosyl)imidazole-4-carboxylate + L-Aspartate + ATP <-> (S)-2-[5-Amino-1-(5-phospho-D-ribosyl)imidazole-4-carboxamido]succinate + ADP + H+ + Phosphate | cytosol | - | purC [Rv0780] | -

Genes: adoK, purC